Biosynthesis of amino acids - Hylobates moloch (silvery gibbon)
KEGG pathway hmh01230
Organism: Hylobates moloch (silvery gibbon) (Eukaryotes > Animals > Mammals > Primates)
Derived from the reference map by orthology, which does not show that the pathway is active here.
Class: Pathway map

This map presents a modular architecture of the biosynthesis pathways of twenty amino acids, which may be viewed as consisting of the core part and its extensions. The core part is the KEGG module for conversion of three-carbon compounds from glyceraldehyde-3P to pyruvate, together with the pathways around serine and glycine. This KEGG module is the most conserved one in the KEGG MODULE database and is found in almost all the completely sequenced genomes. The extensions are the pathways containing the reaction modules RM001, RM033, RM032, and RM002 for biosynthesis of branched-chain amino acids (left) and basic amino acids (bottom), and the pathways for biosynthesis of histidine and aromatic amino acids (top right). It is interesting to note that the so-called essential amino acids that cannot be synthesized in human and other organisms generally appear in these extensions. Furthermore, the bottom extension of basic amino acids appears to be most divergent containing multiple pathways for lysine biosynthesis and multiple gene sets for arginine biosynthesis.

Glycolysis, core module involving three-carbon compounds (module M00002, complete in this genome):
Step 1: Glycerone phosphate <=> D-Glyceraldehyde 3-phosphate. D-Glyceraldehyde 3-phosphate <=> Glycerone phosphate (R01015, EC 5.3.1.1). Catalysed by triosephosphate isomerase (TIM): TPI1 (116472608).
Step 2: D-Glyceraldehyde 3-phosphate <=> 3-Phospho-D-glyceroyl phosphate. D-Glyceraldehyde 3-phosphate + Orthophosphate + NAD+ <=> 3-Phospho-D-glyceroyl phosphate + NADH + H+ (R01061, EC 1.2.1.12). Catalysed by glyceraldehyde 3-phosphate dehydrogenase (phosphorylating): 116462258, GAPDH (116472585), 116479914, 116810659, 116811200.
Step 3: 3-Phospho-D-glyceroyl phosphate <=> 3-Phospho-D-glycerate. ATP + 3-Phospho-D-glycerate <=> ADP + 3-Phospho-D-glyceroyl phosphate (R01512, EC 2.7.2.3). Catalysed by phosphoglycerate kinase: PGK2 (116459728), PGK1 (116811825).
Step 4: 3-Phospho-D-glycerate <=> 2-Phospho-D-glycerate. 2-Phospho-D-glycerate <=> 3-Phospho-D-glycerate (R01518, EC 5.4.2.11). Catalysed by 2,3-bisphosphoglycerate-dependent phosphoglycerate mutase: PGAM1 (116456580), 116468991, PGAM2 (116812498).
Step 5: 2-Phospho-D-glycerate <=> Phosphoenolpyruvate. 2-Phospho-D-glycerate <=> Phosphoenolpyruvate + H2O (R00658, EC 4.2.1.11). Catalysed by enolase 1/2/3: ENO3 (116458295), ENO2 (116472606), ENO1 (116812876); enolase 4: ENO4 (116483118).
Step 6: Phosphoenolpyruvate => Pyruvate. ATP + Pyruvate <=> ADP + Phosphoenolpyruvate (R00200, EC 2.7.1.40). Catalysed by pyruvate kinase: 116467945, PKM (116481819); pyruvate kinase isozymes R/L: PKLR (116469318).

Urea cycle (module M00029, complete in this genome):
Step 1: Ammonia => Carbamoyl phosphate. 2 ATP + Ammonia + CO2 + H2O <=> 2 ADP + Orthophosphate + Carbamoyl phosphate (R00149, EC 6.3.4.16). Catalysed by carbamoyl-phosphate synthase (ammonia): CPS1 (116810358).
Step 2: Carbamoyl phosphate + L-Ornithine => L-Citrulline. Carbamoyl phosphate + L-Ornithine <=> Orthophosphate + L-Citrulline (R01398, EC 2.1.3.3). Catalysed by ornithine carbamoyltransferase: OTC (116811030).
Step 3: L-Citrulline + L-Aspartate => N-(L-Arginino)succinate. ATP + L-Citrulline + L-Aspartate <=> AMP + Diphosphate + N-(L-Arginino)succinate (R01954, EC 6.3.4.5). Catalysed by argininosuccinate synthase: 116462617, ASS1 (116475768), 116481234, 116484768.
Step 4: N-(L-Arginino)succinate => L-Arginine + Fumarate. N-(L-Arginino)succinate <=> Fumarate + L-Arginine (R01086, EC 4.3.2.1). Catalysed by argininosuccinate lyase: ASL (116811842).
Step 5: L-Arginine => L-Ornithine + Urea. L-Arginine + H2O <=> L-Ornithine + Urea (R00551, EC 3.5.3.1). Catalysed by arginase: ARG2 (116456112), ARG1 (116472286).

Pentose phosphate pathway, non-oxidative phase, fructose-6P => ribose-5P (module M00007, complete in this genome):
Step 1: D-Fructose 6-phosphate + D-Glyceraldehyde 3-phosphate <=> D-Erythrose 4-phosphate + D-Xylulose 5-phosphate (R01067, EC 2.2.1.1). Catalysed by transketolase: 116470342, TKT (116473375), TKTL2 (116480249), TKTL1 (116811228).
Step 2: D-Erythrose 4-phosphate + D-Fructose 6-phosphate <=> Sedoheptulose 7-phosphate + D-Glyceraldehyde 3-phosphate. Sedoheptulose 7-phosphate + D-Glyceraldehyde 3-phosphate <=> D-Erythrose 4-phosphate + D-Fructose 6-phosphate (R08575, EC 2.2.1.2). Catalysed by transaldolase: TALDO1 (116466588).
Step 3: Sedoheptulose 7-phosphate + D-Glyceraldehyde 3-phosphate <=> D-Ribose 5-phosphate + D-Xylulose 5-phosphate (R01641, EC 2.2.1.1). Catalysed by transketolase: 116470342, TKT, TKTL2, TKTL1.
Step 4: D-Xylulose 5-phosphate <=> D-Ribulose 5-phosphate. D-Ribulose 5-phosphate <=> D-Xylulose 5-phosphate (R01529, EC 5.1.3.1). Catalysed by ribulose-phosphate 3-epimerase: RPE (116484135), RPEL1 (116810373).
Step 5: D-Ribulose 5-phosphate <=> D-Ribose 5-phosphate. D-Ribose 5-phosphate <=> D-Ribulose 5-phosphate (R01056, EC 5.3.1.6). Catalysed by ribose 5-phosphate isomerase A: RPIA (116483225).

Citrate cycle, first carbon oxidation, oxaloacetate => 2-oxoglutarate (module M00010, complete in this genome):
Step 1: Oxaloacetate + Acetyl-CoA => Citrate. Citrate + CoA <=> Acetyl-CoA + H2O + Oxaloacetate (R00351, EC 2.3.3.1). Catalysed by citrate synthase: CS (116480914).
Step 2: Citrate => Isocitrate. Citrate <=> cis-Aconitate + H2O (R01325, EC 4.2.1.3). Catalysed by aconitate hydratase: ACO2 (116458932), ACO1 (116475113). Then: Isocitrate <=> cis-Aconitate + H2O (R01900, EC 4.2.1.3). Catalysed by aconitate hydratase: ACO2, ACO1. Alternatively: Citrate <=> Isocitrate (R01324, EC 4.2.1.3). Catalysed by aconitate hydratase: ACO2, ACO1.
Step 3: Isocitrate => 2-Oxoglutarate. Isocitrate + NADP+ <=> Oxalosuccinate + NADPH + H+ (R01899, EC 1.1.1.42). Catalysed by isocitrate dehydrogenase: 116471056, IDH2 (116482478), IDH1 (116810376). Then: Oxalosuccinate <=> 2-Oxoglutarate + CO2 (R00268, EC 1.1.1.42). Catalysed by isocitrate dehydrogenase: 116471056, IDH2, IDH1. Alternatively: Isocitrate + NADP+ <=> 2-Oxoglutarate + CO2 + NADPH + H+ (R00267, EC 1.1.1.42). Catalysed by isocitrate dehydrogenase: 116471056, IDH2, IDH1. Alternatively: Isocitrate + NAD+ <=> 2-Oxoglutarate + CO2 + NADH + H+ (R00709, EC 1.1.1.41). Catalysed by isocitrate dehydrogenase (NAD+): IDH3B (116461216), 116476429, IDH3A (116482601), IDH3G (116812180).

Serine biosynthesis, glycerate-3P => serine (module M00020, complete in this genome):
Step 1: 3-Phospho-D-glycerate <=> 3-Phosphonooxypyruvate. 3-Phospho-D-glycerate + NAD+ <=> 3-Phosphonooxypyruvate + NADH + H+ (R01513, EC 1.1.1.95). Catalysed by D-3-phosphoglycerate dehydrogenase / 2-oxoglutarate reductase: PHGDH (116469518).
Step 2: 3-Phosphonooxypyruvate <=> O-Phospho-L-serine. O-Phospho-L-serine + 2-Oxoglutarate <=> 3-Phosphonooxypyruvate + L-Glutamate (R04173, EC 2.6.1.52). Catalysed by phosphoserine aminotransferase: PSAT1 (116475180), 116812637.
Step 3: O-Phospho-L-serine => L-Serine. O-Phospho-L-serine + H2O <=> L-Serine + Orthophosphate (R00582, EC 3.1.3.3). Catalysed by phosphoserine phosphatase: 116812333.

Proline biosynthesis, glutamate => proline (module M00015, complete in this genome):
Step 1: L-Glutamate => L-Glutamyl 5-phosphate. ATP + L-Glutamate <=> ADP + L-Glutamyl 5-phosphate (R00239, EC 2.7.2.11). Catalysed by delta-1-pyrroline-5-carboxylate synthetase: ALDH18A1 (116456943).
Step 2: L-Glutamyl 5-phosphate => L-Glutamate 5-semialdehyde. L-Glutamate 5-semialdehyde + Orthophosphate + NADP+ <=> L-Glutamyl 5-phosphate + NADPH + H+ (R03313, EC 1.2.1.41). Catalysed by delta-1-pyrroline-5-carboxylate synthetase: ALDH18A1.
Step 3: L-Glutamate 5-semialdehyde => (S)-1-Pyrroline-5-carboxylate. L-Glutamate 5-semialdehyde <=> (S)-1-Pyrroline-5-carboxylate + H2O (R03314). Non-enzymatic.
Step 4: (S)-1-Pyrroline-5-carboxylate => L-Proline. L-Proline + NADP+ <=> (S)-1-Pyrroline-5-carboxylate + NADPH + H+ (R01251, EC 1.5.1.2). Catalysed by pyrroline-5-carboxylate reductase: PYCR2 (116457410), PYCR1 (116483754), PYCR3 (116813666).

Cysteine biosynthesis, homocysteine + serine => cysteine (module M00338, complete in this genome):
Step 1: L-Serine + L-Homocysteine => L-Cystathionine. L-Serine + L-Homocysteine <=> L-Cystathionine + H2O (R01290, EC 4.2.1.22). Catalysed by cystathionine beta-synthase: CBS (116482221).
Step 2: L-Cystathionine => L-Cysteine. L-Cystathionine + H2O <=> L-Cysteine + Ammonia + 2-Oxobutanoate (R01001, EC 4.4.1.1). Catalysed by cystathionine gamma-lyase: CTH (116469899).

Further reactions:
* 3-Methyl-2-oxobutanoic acid <=> L-Valine. L-Valine + 2-Oxoglutarate <=> 3-Methyl-2-oxobutanoic acid + L-Glutamate (R01214, EC 2.6.1.42). Catalysed by branched-chain amino acid aminotransferase: BCAT1 (116472780), BCAT2 (116478232).
* (S)-3-Methyl-2-oxopentanoic acid <=> L-Isoleucine. L-Isoleucine + 2-Oxoglutarate <=> (S)-3-Methyl-2-oxopentanoic acid + L-Glutamate (R02199, EC 2.6.1.42). Catalysed by branched-chain amino acid aminotransferase: BCAT1, BCAT2.
* L-Homocysteine => L-Methionine. 5-Methyltetrahydrofolate + L-Homocysteine <=> Tetrahydrofolate + L-Methionine (R00946, EC 2.1.1.13). Catalysed by 5-methyltetrahydrofolate--homocysteine methyltransferase: MTR (116457327).
* L-Glutamate => N-Acetyl-L-glutamate. Acetyl-CoA + L-Glutamate <=> CoA + N-Acetyl-L-glutamate (R00259, EC 2.3.1.1). Catalysed by N-acetylglutamate synthase: NAGS (116474925).
* L-Threonine => 2-Oxobutanoate. L-Threonine <=> 2-Oxobutanoate + Ammonia (R00996, EC 4.3.1.19). Catalysed by L-serine/L-threonine ammonia-lyase: SDSL (116477874), SDS (116477875).
* L-Methionine => S-Adenosyl-L-methionine. Orthophosphate + Diphosphate + S-Adenosyl-L-methionine <=> ATP + L-Methionine + H2O (R00177, EC 2.5.1.6). Catalysed by S-adenosylmethionine synthetase: MAT2B (116471813), MAT1A (116479005), MAT2A (116484113).
* N-Acetylornithine => L-Ornithine. N-Acetylornithine + H2O <=> Acetate + L-Ornithine (R00669, EC 3.5.1.14). Catalysed by aminoacylase: ACY1 (116473414).
* D-Fructose 6-phosphate <=> D-Fructose 1,6-bisphosphate. ATP + D-Fructose 6-phosphate <=> ADP + D-Fructose 1,6-bisphosphate (R00756, EC 2.7.1.11). Catalysed by 6-phosphofructokinase 1: PFKM (116461895), PFKP (116474475), PFKL (116482273).
* D-Fructose 1,6-bisphosphate <=> D-Glyceraldehyde 3-phosphate. D-Fructose 1,6-bisphosphate <=> Glycerone phosphate + D-Glyceraldehyde 3-phosphate (R01068, EC 4.1.2.13). Catalysed by fructose-bisphosphate aldolase, class I: ALDOA (116470223), ALDOC (116474610), ALDOB (116475345).
* Phenylpyruvate => L-Phenylalanine. L-Phenylalanine + 2-Oxoglutarate <=> Phenylpyruvate + L-Glutamate (R00694, EC 2.6.1.1). Catalysed by aspartate aminotransferase, cytoplasmic: GOT1 (116456108), GOT1L1 (116461927); aspartate aminotransferase, mitochondrial: GOT2 (116471334).
* 3-(4-Hydroxyphenyl)pyruvate => L-Tyrosine. L-Tyrosine + 2-Oxoglutarate <=> 3-(4-Hydroxyphenyl)pyruvate + L-Glutamate (R00734, EC 2.6.1.1). Catalysed by aspartate aminotransferase, cytoplasmic: GOT1, GOT1L1; aspartate aminotransferase, mitochondrial: GOT2.
* D-Ribose 5-phosphate => 5-Phospho-alpha-D-ribose 1-diphosphate. ATP + D-Ribose 5-phosphate <=> AMP + 5-Phospho-alpha-D-ribose 1-diphosphate (R01049, EC 2.7.6.1). Catalysed by ribose-phosphate pyrophosphokinase: PRPS1L1 (116809611), PRPS2 (116811518), PRPS1 (116811937).
* Pyruvate => Oxaloacetate. ATP + Pyruvate + HCO3- <=> ADP + Orthophosphate + Oxaloacetate (R00344, EC 6.4.1.1). Catalysed by pyruvate carboxylase: PC (116469064).
* L-Aspartate <=> Oxaloacetate. L-Aspartate + 2-Oxoglutarate <=> Oxaloacetate + L-Glutamate (R00355, EC 2.6.1.1). Catalysed by aspartate aminotransferase, cytoplasmic: GOT1, GOT1L1; aspartate aminotransferase, mitochondrial: GOT2.
* L-Aspartate => L-Asparagine. ATP + L-Aspartate + L-Glutamine + H2O <=> AMP + Diphosphate + L-Asparagine + L-Glutamate (R00578, EC 6.3.5.4). Catalysed by asparagine synthase (glutamine-hydrolysing): ASNS (116813766).
* L-Glutamate => L-Glutamine. ATP + L-Glutamate + Ammonia <=> ADP + Orthophosphate + L-Glutamine (R00253, EC 6.3.1.2). Catalysed by glutamine synthetase: GLUL (116458010).
* Glycine <=> L-Serine. 5,10-Methylenetetrahydrofolate + Glycine + H2O <=> Tetrahydrofolate + L-Serine (R00945, EC 2.1.2.1). Catalysed by glycine hydroxymethyltransferase: SHMT2 (116480874), SHMT1 (116484035).
* L-Serine => Pyruvate. L-Serine <=> Pyruvate + Ammonia (R00220, EC 4.3.1.17, 4.3.1.19). Catalysed by L-serine/L-threonine ammonia-lyase: SDSL, SDS.
* 2-Oxoglutarate <=> L-Glutamate. L-Alanine + 2-Oxoglutarate <=> Pyruvate + L-Glutamate (R00258, EC 2.6.1.2). Catalysed by alanine transaminase: GPT2 (116471223), GPT (116813715).
* (S)-1-Pyrroline-5-carboxylate => L-Proline. L-Proline + NAD+ <=> (S)-1-Pyrroline-5-carboxylate + NADH + H+ (R01248, EC 1.5.1.2). Catalysed by pyrroline-5-carboxylate reductase: PYCR2, PYCR1, PYCR3.
* L-Phenylalanine => L-Tyrosine. Tetrahydrobiopterin + L-Phenylalanine + Oxygen <=> Dihydrobiopterin + L-Tyrosine + H2O (R01795, EC 1.14.16.1). Catalysed by phenylalanine-4-hydroxylase: PAH (116478033).
* L-Leucine <=> 4-Methyl-2-oxopentanoate. L-Leucine + 2-Oxoglutarate <=> 4-Methyl-2-oxopentanoate + L-Glutamate (R01090, EC 2.6.1.42). Catalysed by branched-chain amino acid aminotransferase: BCAT1, BCAT2.

Modules complete in this genome:
* Serine biosynthesis, glycerate-3P => serine (M00020)
* Urea cycle (M00029)
* Cysteine biosynthesis, homocysteine + serine => cysteine (M00338)
* Citrate cycle, first carbon oxidation, oxaloacetate => 2-oxoglutarate (M00010)
* Glycolysis, core module involving three-carbon compounds (M00002)
* PRPP biosynthesis, ribose-5P => PRPP (M00005)
* Pentose phosphate pathway, non-oxidative phase, fructose-6P => ribose-5P (M00007)
* Proline biosynthesis, glutamate => proline (M00015)
* Arginine biosynthesis, ornithine => arginine (M00844)
